One subsystem of Clostridium_difficile_R20291_SEED_model (csbl/Jenior_CdifficileGENRE_2021), a genome-scale metabolic model of Clostridioides difficile R20291: 23 reactions and 11 genes.
The model file names no subsystems; reactions are grouped by the subsystem or pathway that their identifiers have in BiGG, VMH, KEGG or MetaCyc, so a group may be only a fragment of its pathway.

1. 5 aminolevulinate hydro lyase adding 5 aminolevulinate and cyclizing porphobilinogen forming, EC 4.2.1.24
   2 5-Aminolevulinate => 2 H2O + H+ + Porphobilinogen  (cytosol_0)
   Genes: 645463.3.peg.3438

2. porphobilinogen 4 2 carboxyethyl 3 carboxymethylpyrrol 2 ylmethyltransferase hydrolysing, EC 2.5.1.61, 4.3.1.8
   H2O + 4 Porphobilinogen => 4 NH3 + Hydroxymethylbilane  (cytosol_0)
   Genes: 645463.3.peg.3440

3. Hydroxymethylbilane hydro-lyase(cyclizing), EC 4.2.1.75
   Hydroxymethylbilane <=> H2O + UroporphyrinogenIII  (cytosol_0)
   Genes: 645463.3.peg.3439

4. L-threonine-O-3-phosphate carboxy-lyase, EC 4.1.1.81
   H+ + L-Threonine phosphate => CO2 + (R)-1-Aminopropan-2-yl phosphate  (cytosol_0)
   Genes: 645463.3.peg.3451

5. adenosylcobyric acid:(R)-1-aminopropan-2-yl phosphate ligase, EC 6.3.1.10
   ATP + (R)-1-Aminopropan-2-yl phosphate + Adenosylcobyric acid <=> ADP + Phosphate + H+ + Adenosyl cobinamide phosphate  (cytosol_0)
   Genes: 645463.3.peg.3452

6. Adenosyl cobinamide kinase, EC 2.7.1.156
   ATP + Adenosyl cobinamide <=> ADP + H+ + Adenosyl cobinamide phosphate  (cytosol_0)
   Genes: 645463.3.peg.3457

7. Adenosyl cobinamide phosphate guanyltransferase, EC 2.7.7.62
   GTP + Adenosyl cobinamide phosphate <=> PPi + H+ + Adenosylcobinamide-GDP  (cytosol_0)
   Genes: 645463.3.peg.3457

8. Adenosylcobalamin 5'-phosphate synthase, EC 2.7.8.26
   alpha-Ribazole + Adenosylcobinamide-GDP <=> H+ + GMP + Calomide  (cytosol_0)
   Genes: 645463.3.peg.3456

9. rxn04413, EC 2.7.1.156
   GTP + Adenosyl cobinamide <=> GDP + H+ + Adenosyl cobinamide phosphate  (cytosol_0)
   Genes: 645463.3.peg.3457

10. adenosylcobyric acid synthase (glutamine-hydrolysing), EC 6.3.5.10
   4 H2O + 4 ATP + 4 L-Glutamine + Adenosyl cobyrinate diamide <=> 4 ADP + 4 Phosphate + 4 L-Glutamate + 4 H+ + Adenosylcobyric acid  (cytosol_0)
   Genes: 645463.3.peg.3454

11. L-Glutamate:tRNA(Glu) ligase (AMP-forming), EC 6.1.1.17, 6.1.1.24
   ATP + L-Glutamate + tRNA-Glu => PPi + AMP + H+ + L-Glutamyl-tRNA-Glu  (cytosol_0)
   Genes: 645463.3.peg.52

12. adenosylcobyric acid:(R)-1-aminopropan-2-ol ligase (ADP-forming), EC 6.3.1.10
   ATP + 1-Aminopropan-2-ol + Adenosylcobyric acid <=> ADP + Phosphate + H+ + Adenosyl cobinamide  (cytosol_0)
   Genes: 645463.3.peg.3452

13. Nicotinate nucleotide dimethylbenzimidazole phospho D ribosyltransferase, EC 2.4.2.21
   Nicotinate ribonucleotide + Dimethylbenzimidazole <=> H+ + Niacin + alpha-Ribazole 5'-phosphate  (cytosol_0)
   Genes: 645463.3.peg.3458

14. alpha-ribazole 5-phosphate phosphatase, EC 3.1.3.73
   alpha-Ribazole 5'-phosphate + H2O => Phosphate + alpha-Ribazole  (cytosol_0)
   Genes: unknown gene

15. ATP:cobinamide Cobeta-adenosyltransferase, EC 2.5.1.17
   Cobinamide + H+ + ATP => Triphosphate + Adenosyl cobinamide  (cytosol_0)
   Genes: unknown gene

16. Fe(II):oxygen oxidoreductase, EC 1.16.3.1
   4 fe3 + 2 H2O => 4 H+ + O2 + 4 Fe2+  (cytosol_0)
   Genes: unknown gene

17. S-Adenosyl-L-methionine:uroporphyrin-III C-methyltransferase, EC 4.99.1.4
   Sirohydrochlorin + Fe2+ => Siroheme + 2 H+  (cytosol_0)
   Genes: unknown gene

18. protoheme ferro lyase protoporphyrin forming, EC 4.99.1.1
   2 H+ + Heme => Protoporphyrin + Fe2+  (cytosol_0)
   Genes: unknown gene

19. Protoporphyrinogen-IX:oxygen oxidoreductase, EC 1.3.3.4
   2 Protoporphyrin + 6 H2O => 2 ProtoporphyrinogenIX + 3 O2  (cytosol_0)
   Genes: unknown gene

20. Coproporphyrinogen:oxygen oxidoreductase(decarboxylating), EC 1.3.3.3
   2 H2O + ProtoporphyrinogenIX + 2 CO2 => O2 + CoproporphyrinogenIII + 2 H+  (cytosol_0)
   Genes: unknown gene

21. Uroporphyrinogen-III carboxy-lyase, EC 4.1.1.37
   CoproporphyrinogenIII + 4 CO2 => UroporphyrinogenIII + 4 H+  (cytosol_0)
   Genes: unknown gene

22. S-Adenosyl-L-methionine:uroporphyrin-III C-methyltransferase, EC 1.3.1.76
   NAD + Precorrin 2 => Sirohydrochlorin + NADH + 2 H+  (cytosol_0)
   Genes: unknown gene

23. sirohydrochlorin cobalt-lyase, EC 4.99.1.3
   Co2+ + Sirohydrochlorin <=> 2 H+ + Cobalt-precorrin 2  (cytosol_0)
   Genes: 645463.3.peg.3441

Genes: 645463.3.peg.3452, 645463.3.peg.3440, 645463.3.peg.3439, 645463.3.peg.52, 645463.3.peg.3438, 645463.3.peg.3451, 645463.3.peg.3457, 645463.3.peg.3454, 645463.3.peg.3441, 645463.3.peg.3456, 645463.3.peg.3458

Subsystem: Porphyrin and chlorophyll metabolism